p-cymene degradation to p-cumate in an organism or community that the file does not name
Subsystem of TRUNC_100 (petemeng/metagenomics-best-practices), a genome-scale metabolic model of an organism or community that the file does not name. It holds 6 reactions and 2 genes.

- H2O + NAD + Benzaldehyde <-> 2 H+ + NADH + Benzoate in the cytosol. Benzaldehyde:NAD+ oxidoreductase (EC 1.2.1.28), encoded by TRUNC_100__k141_48685_4.
- H2O + NAD + Gentisate aldehyde <-> 2 H+ + NADH + Gentisate in the cytosol. Gentisate aldehyde:NAD+ oxidoreductase (EC 1.2.1.29), encoded by TRUNC_100__k141_48685_4.
- H2O + NAD + 4-Hydroxyphenylacetaldehyde <-> 2 H+ + NADH + 4-Hydroxyphenylacetate in the cytosol. 4-Hydroxyphenylacetaldehyde:NAD+ oxidoreductase (EC 1.2.1.29), encoded by TRUNC_100__k141_48685_4.
- H2O + NAD + Protocatechuatealdehyde <-> 2 H+ + NADH + Homoprotocatechuate in the cytosol. 3,4-Dihydroxyphenylacetaldehyde:NAD+ oxidoreductase (EC 1.2.1.3), encoded by TRUNC_100__k141_48685_4.
- NAD + p-Cumic alcohol <-> H+ + NADH + Cuminaldehyde in the cytosol. p-Cumic alcohol:NAD+ oxidoreductase (EC 1.1.1.90), encoded by TRUNC_100__k141_11329_27.
- H2O + NAD + Cuminaldehyde <-> 2 H+ + NADH + p-Cumate in the cytosol. p-cumic aldehyde:NAD+ oxidoreductase (EC 1.2.1.29), encoded by TRUNC_100__k141_48685_4.